One subsystem of 655813.19 (emmamglass/ProbioticsAndWomensHealth), a genome-scale metabolic model of Streptococcus oralis ATCC 35037: 17 reactions and 9 genes.
The model file names no subsystems; reactions are grouped by the subsystem or pathway that their identifiers have in BiGG, VMH, KEGG or MetaCyc, so a group may be only a fragment of its pathway.
Gene identifiers with a prefix, such as stv:V470_00535, appear to be sequence matches in KEGG and can belong to other species.

- 2,3-Dihydroxy-3-methylvalerate → 3MOP + H2O in the cytosol. Dihydroxy-Acid Dehydratase (EC 4.2.1.9), encoded by stv:V470_00535.
- 3-Isopropylmalate ⇌ 2-Isopropylmaleate + H2O in the cytosol. Isopropylmalate Isomerase (EC 4.2.1.33), encoded by sor:SOR_0874 or sor:SOR_0873.
- 2-Isopropylmalate ⇌ H2O + 2-Isopropylmaleate in the cytosol. Isopropylmalate Isomerase (EC 4.2.1.33), encoded by sor:SOR_0874 or sor:SOR_0873.
- D-Citramalate ⇌ H2O + Citraconate in the cytosol. (R)-2-Methylmalate Hydro-Lyase (EC 4.2.1.35), encoded by sor:SOR_0874 or sor:SOR_0873.
- Citraconate + H2O ⇌ D-erythro-3-Methylmalate in the cytosol. 2-methylmaleate hydratase, encoded by sor:SOR_0874 or sor:SOR_0873.
- NAD + D-erythro-3-Methylmalate → NADH + CO2 + 2-Oxobutyrate in the cytosol. (2R,3S)-3-methylmalate:NAD+ oxidoreductase (EC 1.1.1.85), encoded by stv:V470_04010.
- Pyruvate + H+ + 2-Oxobutyrate ⇌ CO2 + 2-Aceto-2-hydroxybutanoate in the cytosol. Acetolactate Synthase (EC 2.2.1.6), encoded by sor:SOR_1680 or sor:SOR_1679.
- 2-Aceto-2-hydroxybutanoate ⇌ (R)-3-Hydroxy-3-methyl-2-oxopentanoate in the cytosol. (S)-2-Aceto-2-hydroxybutanoate:NADP+ oxidoreductase (isomerizing) (EC 1.1.1.86, 5.4.99.3), encoded by smb:smi_1823.
- NADP + 2,3-Dihydroxy-3-methylvalerate ⇌ NADPH + H+ + (R)-3-Hydroxy-3-methyl-2-oxopentanoate in the cytosol. (R)-2,3-Dihydroxy-3-methylpentanoate:NADP+ oxidoreductase (EC 1.1.1.86), encoded by smb:smi_1823.
- 2 Pyruvate + H+ → CO2 + (2S)-2-hydroxy-2-methyl-3-oxobutanoate in the cytosol. (S)-2-acetolactate pyruvate-lyase (carboxylating) (EC 2.2.1.6, 4.1.3.18), encoded by sor:SOR_1680 or sor:SOR_1679.
- NADPH + H+ + (2S)-2-hydroxy-2-methyl-3-oxobutanoate ⇌ NADP + (2R)-2,3-dihydroxy-3-methylbutanoate in the cytosol. (R)-2,3-Dihydroxy-3-methylbutanoate:NADP+ oxidoreductase (isomerizing) (EC 1.1.1.86), encoded by smb:smi_1823.
- (2R)-2,3-dihydroxy-3-methylbutanoate → 3-Methyl-2-oxobutanoate + H2O in the cytosol. (R)-2,3-Dihydroxy-3-methylbutanoate hydro-lyase (EC 4.2.1.9), encoded by stv:V470_00535.
- H2O + Acetyl-CoA + 3-Methyl-2-oxobutanoate → CoA + H+ + 2-Isopropylmalate in the cytosol. 2-Isopropylmalate Synthase (EC 2.3.3.13, 4.1.3.12), encoded by stv:V470_04005.
- Pyruvate + L-Valine ⇌ L-Alanine + 3-Methyl-2-oxobutanoate in the cytosol. Valine--Pyruvate Aminotransferase (EC 2.6.1.66), encoded by sor:SOR_0237.
- (2S)-2-hydroxy-2-methyl-3-oxobutanoate ⇌ 2-Oxo-3-hydroxyisovalerate in the cytosol. (S)-2-Acetolactate methylmutase (EC 1.1.1.86, 5.4.99.3), encoded by smb:smi_1823.
- NADP + 2,3-Dihydroxy-isovalerate ⇌ NADPH + H+ + 2-Oxo-3-hydroxyisovalerate in the cytosol. (R)-2,3-Dihydroxy-3-methylbutanoate:NADP+ oxidoreductase (EC 1.1.1.86), encoded by smb:smi_1823.
- NAD + 3-Isopropylmalate ⇌ 2-isopropyl-3-oxosuccinate + NADH + H+ in the cytosol. (2R,3S)-3-isopropylmalate:NAD+ oxidoreductase (EC 1.1.1.85), encoded by stv:V470_04010.

Subsystem: Valine, leucine and isoleucine biosynthesis